A KEGG organism pathway
Organism: Thalassotalea sp. PS06 (Prokaryotes > Bacteria > other Gammaproteobacteria > Thalassotalea)
The steps and any description are KEGG's general ones. This genome's genes are matched to them by orthology.

Genes
  FNC98_10325: M15 family metallopeptidase [K08641; EC 3.4.13.22]
  FNC98_02655: D-alanine--D-alanine ligase [K01921; EC 6.3.2.4]
  alr (FNC98_01725): alanine racemase [K01775; EC 5.1.1.1]
  murF (FNC98_02625): UDP-N-acetylmuramoyl-tripeptide--D-alanyl-D-alanine ligase [K01929; EC 6.3.2.10]
  mraY (FNC98_02630): phospho-N-acetylmuramoyl-pentapeptide-transferase [K01000; EC 2.7.8.13]
  murG (FNC98_02645): undecaprenyldiphospho-muramoylpentapeptide beta-N-acetylglucosaminyltransferase [K02563; EC 2.4.1.227]

The pathway described above: Vancomycin resistance - Thalassotalea sp. PS06
KEGG pathway thap01502
Class: Human Diseases > Drug resistance: antimicrobial
